One subsystem of Path2Models BMID000000140810, a genome-scale metabolic model of Vibrio cholerae O1 str. 2010EL-1786: 38 reactions and 45 genes.
The model assigns no subsystems; reactions are grouped by the KEGG pathway of their KEGG reaction, so a group may be only a fragment of its pathway. Arrows are two-way because the pipeline did not curate directions.

reaction | equation | compartment | EC | gene rule | PMID
D-fructose-1,6-bisphosphate D-glyceraldehyde-3-phosphate-lyase (glycerone-phosphate-forming) | D-fructofuranose 1,6-bisphosphate(4-) <=> D-glyceraldehyde 3-phosphate + glycerone phosphate | intracellular | 4.1.2.13 | Vch1786_I2800 | -
D-glyceraldehyde-3-phosphate:NAD+ oxidoreductase (phosphorylating) | H(+) + NADH(2-) + 3-phosphonato-D-glyceroyl phosphate(4-) <=> D-glyceraldehyde 3-phosphate + NAD(+) + phosphate | intracellular | 1.2.1.12, 1.2.1.13, 1.2.1.59 | Vch1786_I0573 or Vch1786_I1491 or Vch1786_II0532 | -
D-glyceraldehyde-3-phosphate aldose-ketose-isomerase | glycerone phosphate <=> D-glyceraldehyde 3-phosphate | intracellular | 5.3.1.1 | Vch1786_I2163 | -
D-glyceraldehyde-3-phosphate:NADP+ oxidoreductase (phosphorylating) | H(+) + 3-phosphonato-D-glyceroyl phosphate(4-) + NADPH <=> NADP(+) + D-glyceraldehyde 3-phosphate + phosphate | intracellular | 1.2.1.13, 1.2.1.59 | Vch1786_I0573 or Vch1786_I1491 or Vch1786_II0532 | -
Acetaldehyde:NADP+ oxidoreductase | H2O + NADP(+) + acetaldehyde <=> 2 H(+) + acetate + NADPH | intracellular | 1.2.1.3, 1.2.1.4, 1.2.1.5 | Vch1786_I0326 or Vch1786_I1312 | -
Acetaldehyde:NAD+ oxidoreductase | H2O + acetaldehyde + NAD(+) <=> 2 H(+) + NADH(2-) + acetate | intracellular | 1.17.1.4, 1.2.1.18, 1.2.1.19, 1.2.1.21, 1.2.1.22, 1.2.1.24, 1.2.1.28, 1.2.1.3, 1.2.1.31, 1.2.1.32, 1.2.1.36, 1.2.1.39, 1.2.1.41, 1.2.1.46, 1.2.1.47, 1.2.1.48, 1.2.1.5, 1.2.1.69, 1.2.1.8, 1.5.1.12 | Vch1786_I0326 or Vch1786_I1312 | -
Acetate:CoA ligase (AMP-forming) | diphosphate(3-) + AMP + acetyl-CoA(4-) <=> CoA + acetate + ATP | intracellular | 6.2.1.1 | Vch1786_I2583 | -
Acetate:CoA ligase (ADP-forming) | CoA + acetate + ATP <=> acetyl-CoA(4-) + ADP + phosphate | intracellular | 6.2.1.13 | Vch1786_I2583 | -
acetyl-CoA:enzyme N6-(dihydrolipoyl)lysine S-acetyltransferase | dihydrolipoylprotein + acetyl-CoA(4-) <=> CoA + [Dihydrolipoyllysine-residue acetyltransferase] S-acetyldihydrolipoyllysine | intracellular | 2.3.1.12 | Vch1786_I1903 or Vch1786_I1902 or Vch1786_I1904 or Vch1786_I2133 | -
R03270 | H(+) + [Dihydrolipoyllysine-residue acetyltransferase] S-acetyldihydrolipoyllysine + Thiamine diphosphate <=> 2-Hydroxyethyl-ThPP + Enzyme N6-(lipoyl)lysine | intracellular | 1.2.4.1 | Vch1786_I1904 or Vch1786_I1902 or Vch1786_I1903 or Vch1786_I2133 | -
pyruvate:thiamin diphosphate acetaldehydetransferase (decarboxylating) | H(+) + H(+) + pyruvate + Thiamine diphosphate <=> CO(2) + 2-Hydroxyethyl-ThPP | intracellular | 1.2.4.1, 2.2.1.6, 4.1.1.1 | Vch1786_I1904 or Vch1786_I1087 or Vch1786_I1971 or Vch1786_I1972 or Vch1786_I2381 or Vch1786_I2382 or Vch1786_I1902 or Vch1786_I1903 or Vch1786_I2133 | -
ATP:oxaloacetate carboxy-lyase (transphosphorylating;phosphoenolpyruvate-forming) | CO(2) + ADP + phosphoenolpyruvate <=> ATP + oxaloacetate | intracellular | 4.1.1.49 | Vch1786_I2232 or Vch1786_I2142 | -
GTP:oxaloacetate carboxy-lyase (adding GTP;phosphoenolpyruvate-forming) | H(+) + oxaloacetate + GTP <=> CO(2) + GDP(2-) + phosphoenolpyruvate | intracellular | 4.1.1.32 | Vch1786_I2142 or Vch1786_I2232 | -
pyruvate:ferredoxin 2-oxidoreductase (CoA-acetylating) | H(+) + CO(2) + reduced ferredoxin + acetyl-CoA(4-) <=> CoA + oxidized ferredoxin + pyruvate | intracellular | 1.2.7.-, 1.2.7.1 | Vch1786_I1358 or Vch1786_I1902 or Vch1786_I1903 or Vch1786_I1904 or Vch1786_I2133 or Vch1786_II0219 | -
ATP:pyruvate 2-O-phosphotransferase | pyruvate + ATP <=> H(+) + ADP + phosphoenolpyruvate | intracellular | 2.7.1.40 | Vch1786_I1499 or Vch1786_I2807 or Vch1786_II0393 or Vch1786_I0262 or Vch1786_II0675 | -
2-phospho-D-glycerate hydro-lyase (phosphoenolpyruvate-forming) | H2O + phosphoenolpyruvate <=> 2-phospho-D-glycerate | intracellular | 4.2.1.11 | Vch1786_I1939 | -
2-Phospho-D-glycerate 2,3-phosphomutase | 3-phospho-D-glycerate <=> 2-phospho-D-glycerate | intracellular | 5.4.2.1, 5.4.2.4 | Vch1786_I0745 or Vch1786_I2629 | -
ITP:oxaloacetate carboxy-lyase (adding ITP; phosphoenolpyruvate-forming) | H(+) + CO(2) + phosphoenolpyruvate + IDP <=> ITP(3-) + oxaloacetate | intracellular | 4.1.1.32, 4.1.1.49 | Vch1786_I2142 or Vch1786_I2232 | -
(S)-Lactate:NAD+ oxidoreductase | H(+) + NADH(2-) + pyruvate <=> (S)-lactate + NAD(+) | intracellular | 1.1.1.27 | Vch1786_II0671 | -
ethanol:NAD+ oxidoreductase | H(+) + NADH(2-) + acetaldehyde <=> ethanol + NAD(+) | intracellular | 1.1.1.1, 1.1.1.6, 1.1.1.71, 1.1.1.78 | Vch1786_I1524 | -
Ethanol:NADP+ oxidoreductase | H(+) + NADPH + acetaldehyde <=> ethanol + NADP(+) | intracellular | 1.1.1.1, 1.1.1.184, 1.1.1.191, 1.1.1.2, 1.1.1.21, 1.1.1.215, 1.1.1.263, 1.1.1.265, 1.1.1.283, 1.1.1.71, 1.1.1.72, 1.1.1.79, 1.1.1.91 | Vch1786_I1524 | -
ethanol:cytochrome c oxidoreductase | 2 H(+) + 2 ferrocytochrome c + acetaldehyde <=> 2 ferricytochrome c + ethanol | intracellular | 1.1.2.8 | Vch1786_I1524 | -
ethanol:cytochrome c oxidoreductase | 2 H(+) + 2 a reduced cytochrome cL + acetaldehyde <=> ethanol + 2 Cytochrome cL | intracellular | 1.1.2.7 | Vch1786_I1524 | -
enzyme N6-(dihydrolipoyl)lysine:NAD+ oxidoreductase | H(+) + NADH(2-) + Enzyme N6-(lipoyl)lysine <=> dihydrolipoylprotein + NAD(+) | intracellular | 1.8.1.4 | Vch1786_I1902 or Vch1786_I2133 or Vch1786_I1579 or Vch1786_I1580 or Vch1786_I1903 or Vch1786_I1904 | -
ATP:D-fructose-6-phosphate 1-phosphotransferase | H(+) + D-fructofuranose 1,6-bisphosphate(4-) + ADP <=> ATP + beta-D-fructofuranose 6-phosphate(2-) | intracellular | 2.7.1.11 | Vch1786_I2183 or Vch1786_I2039 or Vch1786_I2182 | -
D-Fructose-1,6-bisphosphate 1-phosphohydrolase | H2O + D-fructofuranose 1,6-bisphosphate(4-) <=> beta-D-fructofuranose 6-phosphate(2-) + phosphate | intracellular | 3.1.3.11 | Vch1786_I2039 or Vch1786_I2182 or Vch1786_I2183 | -
alpha-D-Glucose 6-phosphate ketol-isomerase | beta-D-fructofuranose 6-phosphate(2-) <=> alpha-D-glucose 6-phosphate(2-) | intracellular | 5.3.1.9 | Vch1786_I2677 | -
Protein-N(pai)-phosphohistidine:sugar N(pai)-phosphotransferase | 2 H(+) + alpha-D-glucose 6-phosphate(2-) + Protein histidine <=> D-glucopyranose + Protein N(pi)-phospho-L-histidine | intracellular | 2.7.1.69 | Vch1786_I0468 or Vch1786_I1505 | -
Protein-N(pai)-phosphohistidine:sugar N(pai)-phosphotransferase | 2 H(+) + arbutin 6-phosphate + Protein histidine <=> hydroquinone O-beta-D-glucopyranoside + Protein N(pi)-phospho-L-histidine | intracellular | 2.7.1.69 | Vch1786_I0468 | -
Protein-N(pai)-phosphohistidine:sugar N(pai)-phosphotransferase | 2 H(+) + salicin-6-phosphate + Protein histidine <=> salicin + Protein N(pi)-phospho-L-histidine | intracellular | 2.7.1.69 | Vch1786_I0468 | -
alpha-D-Glucose 1-phosphate 1,6-phosphomutase | alpha-D-glucose 6-phosphate(2-) <=> alpha-D-glucose 1-phosphate(2-) | intracellular | 5.4.2.10, 5.4.2.2, 5.4.2.5, 5.4.2.6, 5.4.2.8 | Vch1786_I1588 | -
alpha-D-Glucose 6-phosphate ketol-isomerase | alpha-D-glucose 6-phosphate(2-) <=> beta-D-glucose 6-phosphate(2-) | intracellular | 5.1.3.15, 5.3.1.9 | Vch1786_I2677 or Vch1786_I1492 | -
D-glucose-6-phosphate aldose-ketose-isomerase | beta-D-fructofuranose 6-phosphate(2-) <=> beta-D-glucose 6-phosphate(2-) | intracellular | 5.3.1.9 | Vch1786_I2677 | -
Arbutin 6-phosphate glucohydrolase | H2O + arbutin 6-phosphate <=> hydroquinone + beta-D-glucose 6-phosphate(2-) | intracellular | 3.2.1.86 | Vch1786_I0788 or Vch1786_I1057 | -
Salicin 6-phosphate glucohydrolase | H2O + salicin-6-phosphate <=> salicyl alcohol + beta-D-glucose 6-phosphate(2-) | intracellular | 3.2.1.86 | Vch1786_I0788 or Vch1786_I1057 | -
ADP:D-fructose-6-phosphate 1-phosphotransferase | H(+) + AMP + D-fructofuranose 1,6-bisphosphate(4-) <=> ADP + beta-D-fructofuranose 6-phosphate(2-) | intracellular | 2.7.1.146 | Vch1786_I2039 or Vch1786_I2182 or Vch1786_I2183 | -
D-glucose 1-epimerase | beta-D-glucose <=> alpha-D-glucose | intracellular | 5.1.3.3 | Vch1786_I1091 | -
ATP:3-phospho-D-glycerate 1-phosphotransferase | 3-phosphonato-D-glyceroyl phosphate(4-) + ADP <=> 3-phospho-D-glycerate + ATP | intracellular | 2.7.2.3 | Vch1786_I2799 | -

Subsystem: Glycolysis / Gluconeogenesis